Nucleotide excision repair - Coxiella burnetii CbuK_Q154
KEGG pathway cbc03420
Organism: Coxiella burnetii CbuK_Q154 (Prokaryotes > Bacteria > other Gammaproteobacteria > Coxiella)
Derived from the reference map by orthology, which does not show that the pathway is active here.
Class: Genetic Information Processing > Replication and repair

## Genes
- mfd (CbuK_1015): transcription-repair coupling factor [K03723; EC 5.6.2.4]
- uvrA (CbuK_0468): excinuclease ABC subunit A [K03701]
- uvrB (CbuK_1320): excinuclease ABC subunit B [K03702]
- uvrC (CbuK_1048): excinuclease ABC subunit C [K03703]
- uvrD (CbuK_2100): DNA helicase II [K03657; EC 5.6.2.4]
- polA (CbuK_0088): DNA polymerase I [K02335; EC 2.7.7.7]
- ligA (CbuK_1296): NAD-dependent DNA ligase [K01972; EC 6.5.1.2]
